One subsystem of AAA041L13 (celawson87/reverseEcology), a genome-scale metabolic model of an organism or community that the file does not name: 15 reactions and 14 genes.
The model file names no subsystems; reactions are grouped by the subsystem or pathway that their identifiers have in BiGG, VMH, KEGG or MetaCyc, so a group may be only a fragment of its pathway.

reaction | equation | compartment | EC | gene rule | PMID
Phosphoenolpyruvate:D-erythrose-4-phosphate | H2O + Phosphoenolpyruvate + D-Erythrose4-phosphate => Phosphate + H+ + DAHP | cytosol | 2.5.1.54, 4.1.2.15 | unknown genes and AAA041L13_CDS_2953 | -
2-Dehydro-3-deoxy-D-arabino-heptonate 7-phosphate phosphate-lyase | DAHP => Phosphate + H+ + 5-Dehydroquinate | cytosol | 4.2.3.4 | AAA041L13_CDS_1900 | -
3-Dehydroquinate hydro-lyase | 5-Dehydroquinate => H2O + 3-Dehydroshikimate | cytosol | 4.2.1.10 | AAA041L13_CDS_1899 | -
Shikimate:NADP+ 5-oxidoreductase | NADP + Shikimate <=> NADPH + H+ + 3-Dehydroshikimate | cytosol | 1.1.1.25, 1.1.1.282 | AAA041L13_CDS_1904 | -
L-arogenate:NAD+ oxidoreductase | NAD + Pretyrosine => NADH + CO2 + L-Tyrosine | cytosol | 1.3.1.43, 1.3.1.79 | AAA041L13_CDS_1786 | -
1-(2-Carboxyphenylamino)-1-deoxy-D-ribulose-5-phosphate | H+ + 1-(2-carboxyphenylamino)-1-deoxyribulose 5-phosphate => H2O + CO2 + Indoleglycerol phosphate | cytosol | 4.1.1.48 | AAA041L13_CDS_1558 | -
(1S,2R)-1-C-(indol-3-yl)glycerol 3-phosphate | Indoleglycerol phosphate <=> Glyceraldehyde3-phosphate + indol | cytosol | 4.1.2.8, 4.2.1.20 | AAA041L13_CDS_1560 and AAA041L13_CDS_1559 | -
L-Serine hydro-lyase (adding indoleglycerol-phosphate) | L-Serine + indol => H2O + L-Tryptophan | cytosol | 4.2.1.122, 4.2.1.20 | AAA041L13_CDS_1560 and AAA041L13_CDS_1559 | -
5-O-(1-Carboxyvinyl)-3-phosphoshikimate phosphate-lyase | 5-O--1-Carboxyvinyl-3-phosphoshikimate => Phosphate + H+ + Chorismate | cytosol | 4.2.3.5 | AAA041L13_CDS_1902 | -
Chorismate pyruvate-lyase (amino-accepting) | NH3 + Chorismate => H2O + Pyruvate + H+ + Anthranilate | cytosol | 4.1.3.27 | AAA041L13_CDS_2345 and AAA041L13_CDS_1556 | -
Chorismate pyruvate-lyase (amino-accepting) | L-Glutamine + Chorismate => Pyruvate + L-Glutamate + H+ + Anthranilate | cytosol | 4.1.3.27 | AAA041L13_CDS_2345 and AAA041L13_CDS_1556 | -
Chorismate pyruvatemutase | Chorismate => Prephenate | cytosol | 5.4.99.5 | AAA041L13_CDS_1785 | -
Prephenate hydro-lyase (decarboxylating) | H+ + Prephenate => H2O + CO2 + Phenylpyruvate | cytosol | 4.2.1.51, 4.2.1.91 | AAA041L13_CDS_2341 | -
L-arogenate:NAD+ oxidoreductase | NADP + Pretyrosine => NADPH + CO2 + L-Tyrosine | cytosol | 1.3.1.78, 1.3.1.79 | AAA041L13_CDS_1786 | -
ATP:shikimate 3-phosphotransferase | ATP + Shikimate <=> ADP + 3-phosphoshikimate | cytosol | 2.7.1.71 | AAA041L13_CDS_1901 | -

Genes: AAA041L13_CDS_1900, AAA041L13_CDS_2953, AAA041L13_CDS_1786, AAA041L13_CDS_1560, AAA041L13_CDS_1559, AAA041L13_CDS_1558, AAA041L13_CDS_1899, AAA041L13_CDS_2341, AAA041L13_CDS_2345, AAA041L13_CDS_1556, AAA041L13_CDS_1902, AAA041L13_CDS_1901, AAA041L13_CDS_1785, AAA041L13_CDS_1904

Subsystem: Phenylalanine, tyrosine and tryptophan biosynthesis